KBase model GCF_000014145.1: Arginine and proline metabolism
Organism: Cytophaga hutchinsonii ATCC 33406
17 reactions and 14 genes.
The model file names no subsystems; reactions are grouped by the subsystem or pathway that their identifiers have in BiGG, VMH, KEGG or MetaCyc, so a group may be only a fragment of its pathway.

- 2-Oxoglutarate + N-Acetylornithine ⇌ L-Glutamate + 2-Acetamido-5-oxopentanoate in the cytosol. N2-Acetyl-L-ornithine:2-oxoglutarate aminotransferase (EC 2.6.1.11), encoded by CHU_RS14990.
- 2-Oxoglutarate + Ornithine ⇌ L-Glutamate + L-Glutamate5-semialdehyde in the cytosol. L-Ornithine:2-oxo-acid aminotransferase (EC 2.6.1.13), encoded by CHU_RS03195.
- L-Glutamate5-semialdehyde ⇌ H2O + H+ + 1-Pyrroline-5-carboxylate in the cytosol. L-glutamate 5-semialdehyde dehydratase (spontaneous), no gene assigned.
- NADP + L-Proline ⇌ NADPH + 2 H+ + 1-Pyrroline-5-carboxylate in the cytosol. L-Proline:NADP+ 5-oxidoreductase (EC 1.5.1.2), encoded by CHU_RS04555.
- NAD + L-Proline ⇌ NADH + 2 H+ + 1-Pyrroline-5-carboxylate in the cytosol. L-Proline:NAD+ 5-oxidoreductase (EC 1.5.1.2), encoded by CHU_RS04555.
- H2O + NAD + L-Glutamate5-semialdehyde → NADH + L-Glutamate + 2 H+ in the cytosol. L-Glutamate 5-semialdehyde:NAD+ oxidoreductase (EC 1.2.1.88, 1.5.1.12), encoded by CHU_RS03460.
- H2O + 4-Guanidinobutanamide → NH3 + 4-Guanidinobutanoate in the cytosol. 4-Guanidinobutanamide amidohydrolase (EC 3.5.1.4), encoded by CHU_RS03420 and CHU_RS12230.
- L-Arginine + H+ → CO2 + Agmatine in the cytosol. L-arginine carboxy-lyase (agmatine-forming) (EC 4.1.1.19), encoded by CHU_RS07670.
- H2O + Agmatine → NH3 + N-Carbamoylputrescine in the cytosol. Agmatine iminohydrolase (EC 3.5.3.12), encoded by CHU_RS04040.
- ATP + N-Acetyl-L-glutamate ⇌ ADP + n-acetylglutamyl-phosphate in the cytosol. ATP:N-acetyl-L-glutamate 5-phosphotransferase (EC 2.7.2.8), encoded by CHU_RS15005.
- NADPH + H+ + n-acetylglutamyl-phosphate → NADP + Phosphate + 2-Acetamido-5-oxopentanoate in the cytosol. N-acetyl-L-glutamate-5-semialdehyde:NADP+ 5-oxidoreductase (phosphrylating) (EC 1.2.1.38), encoded by CHU_RS14980.
- H2O + L-Arginine → Ornithine + Urea in the cytosol. L-Arginine amidinohydrolase (EC 3.5.3.1), encoded by CHU_RS17655.
- H2O + N-Acetylornithine ⇌ Acetate + Ornithine in the cytosol. N2-Acetyl-L-ornithine amidohydrolase (EC 3.5.1.14, 3.5.1.16), encoded by CHU_RS15010.
- Ornithine + Carbamoylphosphate → Phosphate + H+ + Citrulline in the cytosol. Carbamoyl-phosphate:L-ornithine carbamoyltransferase (EC 2.1.3.3), encoded by CHU_RS15000.
- Ornithine + H+ → CO2 + Putrescine in the cytosol. L-ornithine carboxy-lyase (putrescine-forming) (EC 4.1.1.17), no gene assigned.
- H2O + NADP + 4-Aminobutanal → NADPH + 2 H+ + GABA in the cytosol. 4-Aminobutyraldehyde:NAD+ oxidoreductase (EC 1.2.1.3), encoded by CHU_RS06575.
- H2O + NAD + 4-Aminobutanal → NADH + 2 H+ + GABA in the cytosol. 4-aminobutanal:NAD+ 1-oxidoreductase (EC 1.2.1.-, 1.2.1.19, 1.2.1.3), encoded by CHU_RS06575.

Genes: CHU_RS14990, CHU_RS03420, CHU_RS12230, CHU_RS07670, CHU_RS15005, CHU_RS17655, CHU_RS04555, CHU_RS15010, CHU_RS06575, CHU_RS03195, CHU_RS14980, CHU_RS03460, CHU_RS04040, CHU_RS15000